Path2Models BMID000000141297: Aminobenzoate degradation
Organism: Escherichia coli O26:H11 (strain 11368 / EHEC)
8 reactions and 13 genes.
The model assigns no subsystems; reactions are grouped by the KEGG pathway of their KEGG reaction, so a group may be only a fragment of its pathway. Arrows are two-way because the pipeline did not curate directions.

1. (S)-3-Hydroxybutanoyl-CoA hydro-lyase, EC 4.2.1.-, 4.2.1.116, 4.2.1.17, 4.2.1.55
   H2O + crotonoyl-CoA(4-) ⇌ (S)-3-hydroxybutanoyl-CoA(4-)  (intracellular)
   Genes: ECO26_1997 or ECO26_3328 or ECO26_4741 or MetaCyc_GCY7_2048_MONOMER or MetaCyc_GCY7_2055_MONOMER

2. 4-Nitrophenyl phosphate phosphohydrolase, EC 3.1.3.1, 3.1.3.2, 3.1.3.41
   H2O + 4-nitrophenyl phosphate ⇌ H(+) + 4-nitrophenolate + phosphate  (intracellular)
   Genes: ECO26_0416 or ECO26_1535 or ECO26_5172

3. Anthranilate,NADH:oxygen oxidoreductase (1,2-hydroxylating, deaminating, decarboxylating), EC 1.14.12.1
   3 H(+) + NADH(2-) + anthranilate + dioxygen ⇌ CO(2) + NH4(+) + catechol + NAD(+)  (intracellular)
   Genes: ECO26_3587 or ECO26_3589

4. Anthranilate,NADPH:oxygen oxidoreductase (1,2-hydroxylating, deaminating, decarboxylating), EC 1.14.12.1
   3 H(+) + anthranilate + dioxygen + NADPH ⇌ CO(2) + NH4(+) + catechol + NADP(+)  (intracellular)
   Genes: ECO26_3587 or ECO26_3589

5. 4-hydroxybenzoate carboxy-lyase (phenol-forming), EC 4.1.1.61
   H(+) + 4-hydroxybenzoate ⇌ CO(2) + phenol  (intracellular)
   Genes: MetaCyc_GCY7_3923_MONOMER

6. Benzoyl phosphate phosphohydrolase, EC 3.6.1.7
   H2O + Benzoyl phosphate ⇌ 2 H(+) + benzoate + phosphate  (intracellular)
   Genes: ECO26_1095

7. benzoate:CoA ligase (AMP-forming), EC 6.2.1.25
   diphosphate(3-) + AMP + benzoyl-CoA ⇌ CoA + benzoate + ATP  (intracellular)

8. R05420, EC 3.1.1.-, 3.1.1.92
   H2O + 4-sulfomuconolactone ⇌ H(+) + maleylacetate + HSO(3)(-)  (intracellular)
   Genes: ECO26_0511

Genes: ECO26_1997, ECO26_3328, ECO26_4741, MetaCyc_GCY7_2048_MONOMER, MetaCyc_GCY7_2055_MONOMER, ECO26_0416, ECO26_1535, ECO26_5172, ECO26_3587, ECO26_3589, ECO26_1095, ECO26_0511, MetaCyc_GCY7_3923_MONOMER